One subsystem of Path2Models BMID000000140288, a genome-scale metabolic model of Mesorhizobium sp. (strain BNC1): 63 reactions and 81 genes.
The model assigns no subsystems; reactions are grouped by the KEGG pathway of their KEGG reaction, so a group may be only a fragment of its pathway. Arrows are two-way because the pipeline did not curate directions.

- UDP + ADP <=> ATP + UMP(2-) in the intracellular. ATP:UMP phosphotransferase (EC 2.7.4.14, 2.7.4.22, 2.7.4.25, 2.7.4.4), encoded by Meso_1383 or Meso_3607 or MetaCyc_GI09_1406_MONOMER or MetaCyc_GI09_3669_MONOMER.
- uracil + 5-phosphoribosyl diphosphate <=> diphosphate(3-) + UMP(2-) in the intracellular. UMP:diphosphate phospho-alpha-D-ribosyltransferase (EC 2.4.2.9), encoded by Meso_3658 or MetaCyc_GI09_3721_MONOMER.
- orotate + 5-phosphoribosyl diphosphate <=> diphosphate(3-) + orotidine 5'-phosphate(3-) in the intracellular. Orotidine-5'-phosphate:diphosphate phospho-alpha-D-ribosyl-transferase (EC 2.4.2.10), encoded by Meso_1476 or MetaCyc_GI09_1500_MONOMER.
- H(+) + orotidine 5'-phosphate(3-) <=> CO(2) + UMP(2-) in the intracellular. orotidine-5'-phosphate carboxy-lyase (UMP-forming) (EC 4.1.1.23), encoded by Meso_0683 or MetaCyc_GI09_690_MONOMER.
- 2 H(+) + H2O + N-carbamoyl-beta-alaninate <=> CO(2) + beta-alanine zwitterion + NH4(+) in the intracellular. N-Carbamoyl-beta-alanine amidohydrolase (EC 3.5.1.6), no gene assigned.
- H(+) + H2O + CTP(3-) <=> UTP (3-) + NH4(+) in the intracellular. CTP aminohydrolase (EC 3.5.4.13), encoded by Meso_0097.
- 2 H(+) + CTP(3-) + ADP + phosphate <=> UTP (3-) + NH4(+) + ATP in the intracellular. UTP:ammonia ligase (ADP-forming) (EC 6.3.4.2), encoded by Meso_1634.
- H(+) + H2O + cytidine <=> NH4(+) + uridine in the intracellular. Cytidine aminohydrolase (EC 3.5.4.5), encoded by Meso_3655 or MetaCyc_GI09_3718_MONOMER.
- H(+) + H2O + dCTP(3-) <=> NH4(+) + dUTP(3-) in the intracellular. dCTP aminohydrolase (EC 3.5.4.13, 3.5.4.14), encoded by Meso_0097 or MetaCyc_GI09_100_MONOMER.
- H2O + dUTP(3-) <=> H(+) + diphosphate(3-) + dUMP in the intracellular. dUTP nucleotidohydrolase (EC 3.6.1.19, 3.6.1.23), encoded by Meso_4062 or Meso_4014 or MetaCyc_GI09_4130_MONOMER.
- dUDP + ADP <=> dUMP + ATP in the intracellular. ATP:dUMP phosphotransferase (EC 2.7.4.14, 2.7.4.22, 2.7.4.25, 2.7.4.4, 2.7.4.9, 2.7.4.-), encoded by Meso_1581.
- (6R)-5,10-methylenetetrahydrofolate + dUMP <=> dTMP + dihydrofolate(2-) in the intracellular. 5,10-Methylenetetrahydrofolate:dUMP C-methyltransferase (EC 2.1.1.45), encoded by Meso_1751 or MetaCyc_GI09_1778_MONOMER.
- dTDP + ADP <=> dTMP + ATP in the intracellular. ATP:dTMP phosphotransferase (EC 2.7.4.12, 2.7.4.9), encoded by Meso_1581 or MetaCyc_GI09_1608_MONOMER.
- H2O + dTMP <=> thymidine + phosphate in the intracellular. Thymidylate 5'-phosphohydrolase (EC 3.1.3.35, 3.1.3.5), encoded by Meso_1802 or Meso_2725.
- thymidine + phosphate <=> thymine + 2-deoxy-alpha-D-ribose 1-phosphate(2-) in the intracellular. thymidine:phosphate deoxy-alpha-D-ribosyltransferase (EC 2.4.2.2, 2.4.2.4), encoded by Meso_3657 or Meso_3880 or MetaCyc_GI09_3720_MONOMER or MetaCyc_GI09_3943_MONOMER.
- 2'-deoxyuridine + phosphate <=> uracil + 2-deoxy-alpha-D-ribose 1-phosphate(2-) in the intracellular. deoxyuridine:orthophosphate 2-deoxy-D-ribosyltransferase (EC 2.4.2.1, 2.4.2.2, 2.4.2.23, 2.4.2.4), encoded by Meso_0150 or Meso_3656 or Meso_3657 or Meso_3880.
- H(+) + uracil + NADPH <=> NADP(+) + 5,6-dihydrouracil in the intracellular. 5,6-Dihydrouracil:NADP+ oxidoreductase (EC 1.3.1.1, 1.3.1.2), encoded by Meso_2055 or MetaCyc_GI09_2090_MONOMER.
- H2O + 5,6-dihydrouracil <=> H(+) + N-carbamoyl-beta-alaninate in the intracellular. 5,6-Dihydrouracil amidohydrolase (EC 3.5.2.2), encoded by Meso_2664 or MetaCyc_GI09_4680_MONOMER or MetaCyc_GI09_404_MONOMER or MetaCyc_GI09_1882_MONOMER or MetaCyc_GI09_2692_MONOMER or MetaCyc_GI09_3794_MONOMER or MetaCyc_GI09_2709_MONOMER.
- H(+) + NADH(2-) + uracil <=> 5,6-dihydrouracil + NAD(+) in the intracellular. 5,6-Dihydrouracil:NAD+ oxidoreductase (EC 1.3.1.1), encoded by Meso_2055 or MetaCyc_GI09_2090_MONOMER.
- H(+) + NADH(2-) + orotate <=> (S)-dihydroorotate + NAD(+) in the intracellular. (S)-dihydroorotate:NAD+ oxidoreductase (EC 1.3.1.14, 1.3.3.2, 1.3.99.11), encoded by Meso_0094 or MetaCyc_GI09_96_MONOMER.
- H2O + (S)-dihydroorotate <=> H(+) + N-carbamoyl-L-aspartate(2-) in the intracellular. (S)-dihydroorotate amidohydrolase (EC 3.5.2.3), encoded by Meso_1358 or Meso_1475 or MetaCyc_GI09_1381_MONOMER or MetaCyc_GI09_1499_MONOMER.
- H(+) + N-carbamoyl-L-aspartate(2-) + phosphate <=> carbamoyl phosphate(2-) + L-aspartate(1-) in the intracellular. carbamoyl-phosphate:L-aspartate carbamoyltransferase (EC 2.1.3.2), encoded by Meso_1359 or MetaCyc_GI09_1382_MONOMER.
- H2O + 2 ATP + L-glutamine zwitterion + bicarbonate <=> 2 H(+) + carbamoyl phosphate(2-) + 2 ADP + L-glutamate + phosphate in the intracellular. hydrogen-carbonate:L-glutamine amido-ligase (ADP-forming, carbamate-phosphorylating) (EC 6.3.5.5), encoded by Meso_2083 or Meso_2095 or MetaCyc_GI09_1033_MONOMER or MetaCyc_GI09_2120_MONOMER or MetaCyc_GI09_2132_MONOMER.
- 2 H(+) + CTP(3-) + ADP + L-glutamate + phosphate <=> UTP (3-) + H2O + ATP + L-glutamine zwitterion in the intracellular. UTP:L-glutamine amido-ligase (ADP-forming) (EC 6.3.4.2), encoded by Meso_1634 or MetaCyc_GI09_1661_MONOMER.
- diphosphate(3-) + A 3'-phosphopolynucleotide <=> UTP (3-) + A 3'-phosphopolynucleotide in the intracellular. UTP:RNA uridylyltransferase (EC 2.7.7.48, 2.7.7.52, 2.7.7.6), encoded by Meso_0945 or Meso_1654 or Meso_1818 or Meso_1819.
- UDP + A 3'-phosphopolynucleotide <=> A 3'-phosphopolynucleotide + phosphate in the intracellular. polyribonucleotide:phosphate uridylyltransferase (EC 2.7.7.8), encoded by Meso_3935.
- A 3'-phosphopolynucleotide + CTP(3-) <=> diphosphate(3-) + A 3'-phosphopolynucleotide in the intracellular. CTP:RNA cytidylyltransferase (DNA-directed) (EC 2.7.7.48, 2.7.7.6), encoded by Meso_0945 or Meso_1654 or Meso_1818 or Meso_1819.
- CDP + A 3'-phosphopolynucleotide <=> A 3'-phosphopolynucleotide + phosphate in the intracellular. polyribonucleotide:phosphate cytidylyltransferase (EC 2.7.7.8), encoded by Meso_3935.
- diphosphate(3-) + DNA <=> dCTP(3-) + DNA in the intracellular. Deoxycytidine triphosphate:DNA deoxynucleotidyltransferase (DNA-directed) (EC 2.7.7.7), encoded by Meso_0002 or Meso_1255 or Meso_1582 or Meso_1755 or Meso_2226 or Meso_3317 or Meso_3482 or Meso_3945 or Meso_4057.
- H(+) + ATP + dCDP <=> dCTP(3-) + ADP in the intracellular. ATP:dCDP phosphotransferase (EC 2.7.4.6), encoded by Meso_1979 or MetaCyc_GI09_2013_MONOMER.
- diphosphate(3-) + DNA <=> dTTP(3-) + DNA in the intracellular. deoxythymidine triphosphate:DNA deoxynucleotidyltransferase (DNA-directed) (EC 2.7.7.7), encoded by Meso_0002 or Meso_1255 or Meso_1582 or Meso_1755 or Meso_2226 or Meso_3317 or Meso_3482 or Meso_3945 or Meso_4057.
- H(+) + dTDP + ATP <=> dTTP(3-) + ADP in the intracellular. ATP:dTDP phosphotransferase (EC 2.7.4.6), encoded by Meso_1979 or MetaCyc_GI09_2013_MONOMER.
- H(+) + diphosphate(3-) + UMP(2-) <=> UTP (3-) + H2O in the intracellular. Uridine triphosphate pyrophosphohydrolase (EC 3.1.3.31, 3.1.4.1, 3.6.1.19, 3.6.1.23, 3.6.1.8, 3.6.1.9), encoded by Meso_1611 or Meso_4014.
- H(+) + UDP + ATP <=> UTP (3-) + ADP in the intracellular. ATP:UDP phosphotransferase (EC 2.7.4.6), encoded by Meso_1979 or MetaCyc_GI09_2013_MONOMER.
- H2O + CTP(3-) <=> H(+) + diphosphate(3-) + CMP in the intracellular. CTP diphosphohydrolase (diphosphate-forming) (EC 3.6.1.-, 3.6.1.19, 3.6.1.8), encoded by Meso_1611.
- orotate + succinate(2-) <=> (S)-dihydroorotate + fumarate(2-) in the intracellular. (S)-dihydroorotate:fumarate oxidoreductase (EC 1.3.98.1), encoded by Meso_0094 or MetaCyc_GI09_96_MONOMER.
- orotate + a quinol <=> a quinone + (S)-dihydroorotate in the intracellular. (S)-dihydroorotate:quinone oxidoreductase (EC 1.3.5.2), encoded by Meso_0094.
- H(+) + NADH(2-) + thymine <=> 5,6-dihydrothymine + NAD(+) in the intracellular. 5,6-Dihydrothymine:NAD+ oxidoreductase (EC 1.3.1.1), encoded by Meso_2055 or MetaCyc_GI09_2090_MONOMER.
- H(+) + thymine + NADPH <=> NADP(+) + 5,6-dihydrothymine in the intracellular. 5,6-Dihydrothymine:NADP+ oxidoreductase (EC 1.3.1.2), encoded by Meso_2055 or MetaCyc_GI09_2090_MONOMER.
- H2O + 5,6-dihydrothymine <=> H(+) + 3-ureido-isobutyrate in the intracellular. 5,6-Dihydrothymine amidohydrolase (EC 3.5.2.2), encoded by Meso_2664 or MetaCyc_GI09_4680_MONOMER or MetaCyc_GI09_404_MONOMER or MetaCyc_GI09_1882_MONOMER or MetaCyc_GI09_2692_MONOMER or MetaCyc_GI09_3794_MONOMER or MetaCyc_GI09_2709_MONOMER.
- H(+) + thioredoxin disulfide + NADPH <=> thioredoxin + NADP(+) in the intracellular. NADPH:oxidized-thioredoxin oxidoreductase (EC 1.6.4.5, 1.8.1.9), encoded by Meso_2112 or MetaCyc_GI09_2149_MONOMER.
- thioredoxin + UDP <=> thioredoxin disulfide + H2O + dUDP in the intracellular. 2'-Deoxyuridine 5'-diphosphate:oxidized-thioredoxin 2'-oxidoreductase (EC 1.17.4.1), encoded by Meso_1332 or Meso_2702 or Meso_2703 or MetaCyc_GI09_2748_MONOMER or MetaCyc_GI09_2749_MONOMER.
- H(+) + ATP + dUDP <=> dUTP(3-) + ADP in the intracellular. ATP:dUDP phosphotransferase (EC 2.7.4.6), encoded by Meso_1979.
- thioredoxin + CDP <=> thioredoxin disulfide + H2O + dCDP in the intracellular. 2'-Deoxycytidine diphosphate:oxidized-thioredoxin 2'-oxidoreductase (EC 1.17.4.1), encoded by Meso_1332 or Meso_2702 or Meso_2703 or MetaCyc_GI09_1354_MONOMER.
- dCDP + ADP <=> dCMP(2-) + ATP in the intracellular. ATP:dCMP phosphotransferase (EC 2.7.4.14, 2.7.4.25, 2.7.4.-), encoded by Meso_3607 or MetaCyc_GI09_3669_MONOMER.
- H2O + dCMP(2-) <=> 2'-deoxycytidine + phosphate in the intracellular. 2'-Deoxycytidine 5'-monophosphate phosphohydrolase (EC 3.1.3.-, 3.1.3.5), encoded by Meso_1802 or Meso_2725.
- H(+) + H2O + 2'-deoxycytidine <=> NH4(+) + 2'-deoxyuridine in the intracellular. Deoxycytidine aminohydrolase (EC 3.5.4.14, 3.5.4.5), encoded by Meso_3655.
- H(+) + H2O + cytosine <=> NH4(+) + uracil in the intracellular. Cytosine aminohydrolase (EC 3.5.4.1), no gene assigned.
- H(+) + H2O + dCMP(2-) <=> NH4(+) + dUMP in the intracellular. dCMP aminohydrolase (EC 3.5.4.12, 3.5.4.14), encoded by MetaCyc_GI09_433_MONOMER or MetaCyc_GI09_2876_MONOMER.
- H2O + pseudouridine 5'-phosphate(2-) <=> uracil + D-ribose 5-phosphate in the intracellular. uracil hydro-lyase (adding D-ribose 5-phosphate;pseudouridine-5'-phosphate-forming) (EC 3.2.-.-, 4.2.1.70), encoded by Meso_1265.
- uridine + phosphate <=> uracil + alpha-D-ribose 1-phosphate(2-) in the intracellular. Uridine:phosphate alpha-D-ribosyltransferase (EC 2.4.2.2, 2.4.2.3), no gene assigned.
- H2O + dCDP <=> H(+) + dCMP(2-) + phosphate in the intracellular. dCDP nucleotidohydrolase (EC 3.6.1.12, 3.6.1.15, 3.6.1.19, 3.6.1.6, 3.6.1.9), encoded by Meso_3607.
- H(+) + dTMP + ADP <=> ATP + thymidine in the intracellular. ATP:thymidine 5'-phosphotransferase (EC 2.7.1.21), no gene assigned.
- H2O + UMP(2-) <=> uridine + phosphate in the intracellular. Uridine 5'-monophosphate phosphohydrolase (EC 3.1.3.1, 3.1.3.2, 3.1.3.25, 3.1.3.31, 3.1.3.5, 3.1.4.16), encoded by Meso_1802 or Meso_2725.
- H(+) + uridine + GTP <=> H(+) + GDP(2-) + UMP(2-) in the intracellular. GTP:uridine 5'-phosphotransferase (EC 2.7.1.48), no gene assigned.
- H(+) + cytidine + GTP <=> H(+) + GDP(2-) + CMP in the intracellular. GTP:cytidine 5'-phosphotransferase (EC 2.7.1.-, 2.7.1.48), no gene assigned.
- H2O + UDP-D-glucose(2-) <=> 2 H(+) + UMP(2-) + alpha-D-glucose 1-phosphate(2-) in the intracellular. UDP-glucose glucophosphohydrolase (EC 3.6.1.45, 3.6.1.8, 3.6.1.9), encoded by Meso_1611.
- H(+) + ADP + UMP(2-) <=> uridine + ATP in the intracellular. ATP:uridine 5'-phosphotransferase (EC 2.7.1.48), no gene assigned.
- H2O + CMP <=> cytidine + phosphate in the intracellular. Cytidine-5'-monophosphate phosphohydrolase (EC 3.1.3.1, 3.1.3.2, 3.1.3.5), encoded by Meso_1802 or Meso_2725.
- H(+) + CMP + ADP <=> ATP + cytidine in the intracellular. ATP:cytidine 5'-phosphotransferase (EC 2.7.1.-, 2.7.1.48, 2.7.1.76), no gene assigned.
- H(+) + CDP + ATP <=> CTP(3-) + ADP in the intracellular. ATP:CDP phosphotransferase (EC 2.7.4.3, 2.7.4.6), encoded by Meso_1979 or MetaCyc_GI09_2013_MONOMER.
- H2O + CTP(3-) <=> H(+) + CDP + phosphate in the intracellular. CTP phosphohydrolase (EC 3.1.3.2, 3.1.3.8, 3.1.4.16, 3.1.4.37, 3.6.1.15, 3.6.1.28, 3.6.1.3, 3.6.1.5, 3.6.1.6, 3.6.1.9, 3.6.3.44, 3.6.4.1, 3.6.4.12, 3.6.4.13, 3.6.4.2, 3.6.4.8, 3.6.4.9), no gene assigned.
- CDP + ADP <=> ATP + CMP in the intracellular. ATP:CMP phosphotransferase (EC 2.7.4.14, 2.7.4.25, 2.7.4.3), encoded by Meso_3607 or MetaCyc_GI09_3669_MONOMER.

Genes: Meso_1332, Meso_2702, Meso_2703, MetaCyc_GI09_2748_MONOMER, MetaCyc_GI09_2749_MONOMER, Meso_1383, Meso_3607, MetaCyc_GI09_1406_MONOMER, MetaCyc_GI09_3669_MONOMER, Meso_2083, Meso_2095, MetaCyc_GI09_1033_MONOMER, MetaCyc_GI09_2120_MONOMER, MetaCyc_GI09_2132_MONOMER, Meso_1359, MetaCyc_GI09_1382_MONOMER, Meso_1358, Meso_1475, MetaCyc_GI09_1381_MONOMER, MetaCyc_GI09_1499_MONOMER, Meso_0094, MetaCyc_GI09_96_MONOMER, Meso_1476, MetaCyc_GI09_1500_MONOMER, Meso_3935, Meso_0945, Meso_1654, Meso_1818, Meso_1819, Meso_1979, MetaCyc_GI09_2013_MONOMER, Meso_0097, Meso_1634, MetaCyc_GI09_1661_MONOMER, Meso_3658, MetaCyc_GI09_3721_MONOMER, Meso_1802, Meso_2725, Meso_2055, MetaCyc_GI09_2090_MONOMER, Meso_2664, MetaCyc_GI09_4680_MONOMER, MetaCyc_GI09_404_MONOMER, MetaCyc_GI09_1882_MONOMER, MetaCyc_GI09_2692_MONOMER, MetaCyc_GI09_3794_MONOMER, MetaCyc_GI09_2709_MONOMER, Meso_3655, MetaCyc_GI09_3718_MONOMER, Meso_2112, MetaCyc_GI09_2149_MONOMER, MetaCyc_GI09_1354_MONOMER, MetaCyc_GI09_100_MONOMER, Meso_0002, Meso_1255, Meso_1582, Meso_1755, Meso_2226, Meso_3317, Meso_3482, Meso_3945, Meso_4057, Meso_4062, Meso_4014, MetaCyc_GI09_4130_MONOMER, Meso_1581, Meso_0150, Meso_3656, Meso_3657, Meso_3880, Meso_1751, MetaCyc_GI09_1778_MONOMER, MetaCyc_GI09_1608_MONOMER, MetaCyc_GI09_3720_MONOMER, MetaCyc_GI09_3943_MONOMER, Meso_0683, MetaCyc_GI09_690_MONOMER, Meso_1611, Meso_1265, MetaCyc_GI09_433_MONOMER, MetaCyc_GI09_2876_MONOMER

Subsystem: Pyrimidine metabolism